Cardiolipin Biosynthesis CL(18:4(6Z,9Z,12Z,15Z)/20:5(5Z,8Z,11Z,14Z,17Z)/16:1(9Z)/20:5(5Z,8Z,11Z,14Z,17Z)) (SMP0660855)

Organism: Rattus norvegicus
Category: Metabolite Pathway / Metabolic

Description:
Cardiolipin (CL) is an important component of the inner mitochondrial membrane where it constitutes about 20% of the total lipid composition. It is essential for the optimal function of numerous enzymes that are involved in mitochondrial energy metabolism (Wikipedia). Cardiolipin biosynthesis occurs mainly in the mitochondria, but there also exists an alternative synthesis route for CDP-diacylglycerol that takes place in the endoplasmic reticulum. This second route may supplement this pathway. All membrane-localized enzymes are coloured dark green in the image. First, dihydroxyacetone phosphate (or glycerone phosphate) from glycolysis is used by the cytosolic enzyme glycerol-3-phosphate dehydrogenase [NAD(+)] to synthesize sn-glycerol 3-phosphate. Second, the mitochondrial outer membrane enzyme glycerol-3-phosphate acyltransferase esterifies an acyl-group to the sn-1 position of sn-glycerol 3-phosphate to form 1-acyl-sn-glycerol 3-phosphate (lysophosphatidic acid or LPA). Third, the enzyme 1-acyl-sn-glycerol-3-phosphate acyltransferase converts LPA into phosphatidic acid (PA or 1,2-diacyl-sn-glycerol 3-phosphate) by esterifying an acyl-group to the sn-2 position of the glycerol backbone. PA is then transferred to the inner mitochondrial membrane to continue cardiolipin synthesis. Fourth, magnesium-dependent phosphatidate cytidylyltransferase catalyzes the conversion of PA into CDP-diacylglycerol. Fifth, CDP-diacylglycerol--glycerol-3-phosphate 3-phosphatidyltransferase synthesizes phosphatidylglycerophosphate (PGP). Sixth, phosphatidylglycerophosphatase and protein-tyrosine phosphatase dephosphorylates PGP to form phosphatidylglycerol (PG). Last, cardiolipin synthase catalyzes the synthesis of cardiolipin by transferring a phosphatidyl group from a second CDP-diacylglycerol to PG. It requires a divalent metal cation cofactor.

References:
PMID 15057822, PMID 22673903, PMID 15489334, PMID 15632090